Ubiquinone and other terpenoid-quinone biosynthesis in Legionella fallonii LLAP-10
Subsystem of KBase model GCF_000953135.1, a genome-scale metabolic model of Legionella fallonii LLAP-10. It holds 14 reactions and 14 genes.
The model file names no subsystems; reactions are grouped by the subsystem or pathway that their identifiers have in BiGG, VMH, KEGG or MetaCyc, so a group may be only a fragment of its pathway.

reaction | equation | compartment | EC | gene rule | PMID
rxn05034_c0: solanesyl-diphosphate:4-hydroxybenzoate nonaprenyltransferase | 4-Hydroxybenzoate + Solanesyl diphosphate <=> PPi + H+ + Nonaprenyl-4-hydroxybenzoate | cytosol | 2.5.1.39 | LFA_RS06170 | -
rxn00527_c0: L-Tyrosine:2-oxoglutarate aminotransferase | 2-Oxoglutarate + L-Tyrosine <=> L-Glutamate + p-hydroxyphenylpyruvate | cytosol | 2.6.1.1, 2.6.1.5, 2.6.1.57 | (LFA_RS13960 and LFA_RS00560 and LFA_RS03170 and LFA_RS00400) or (LFA_RS05130 and LFA_RS09860) | -
rxn01827_c0: 4-Hydroxyphenylpyruvate:oxygen oxidoreductase (hydroxylating,decarboxylating) | O2 + p-hydroxyphenylpyruvate <=> CO2 + Homogentisate | cytosol | 1.13.11.27 | LFA_RS13030 | -
rxn03893_c0: all-trans-octaprenyl-diphosphate:4-hydroxybenzoate 3-octaprenyltransferase | 4-Hydroxybenzoate + Farnesylfarnesylgeraniol => PPi + H+ + 3-Octaprenyl-4-hydroxybenzoate | cytosol | 2.5.1.-, 2.5.1.39 | LFA_RS06170 | -
rxn03393_c0: 3-octaprenyl-4-hydroxybenzoate carboxy-lyase | H+ + 3-Octaprenyl-4-hydroxybenzoate => CO2 + 2-Octaprenylphenol | cytosol | 4.1.1.- | (LFA_RS17050 and LFA_RS15210) or LFA_RS16630 | -
rxn03394_c0: rxn03394 | NADPH + O2 + H+ + 2-Octaprenylphenol => H2O + NADP + 2-Octaprenyl-6-hydroxyphenol | cytosol | 1.14.13.- | LFA_RS16755 | -
rxn03395_c0: S-adenosyl-L-methionine:3-(all-trans-octaprenyl)benzene-1,2-diol 2-O-methyltransferase | S-Adenosyl-L-methionine + 2-Octaprenyl-6-hydroxyphenol <=> S-Adenosyl-homocysteine + H+ + 2-Octaprenyl-6-methoxyphenol | cytosol | 2.1.1.222 | LFA_RS07690 | -
rxn11946_c0: 3-demethylubiquinone-9 3-o-methyltransferase | S-Adenosyl-L-methionine + 2-Octaprenyl-3-methyl-5-hydroxy-6-methoxy-1,4-benzoquinone <=> S-Adenosyl-homocysteine + H+ + Ubiquinone-8 | cytosol | 2.1.1.64 | LFA_RS07690 | -
rxn03397_c0 | S-Adenosyl-L-methionine + 2-Octaprenyl-6-methoxy-1,4-benzoquinone => S-Adenosyl-homocysteine + H+ + 2-Octaprenyl-3-methyl-6-methoxy-1,4-benzoquinone | cytosol | 2.1.1.201 | - | -
rxn04139_c0: 2-Octaprenyl-3-methyl-6-methoxy-1,4-benzoquinone ,NADPH2:oxygen oxidoreductase | NADPH + O2 + H+ + 2-Octaprenyl-3-methyl-6-methoxy-1,4-benzoquinone => H2O + NADP + 2-Octaprenyl-3-methyl-5-hydroxy-6-methoxy-1,4-benzoquinone | cytosol | 1.14.13.- | LFA_RS00440 | -
rxn01258_c0: Chorismate hydroxymutase | Chorismate => Isochorismate | cytosol | 5.4.4.2, 5.4.99.6 | - | -
rxn02832_c0: (1R,6R)-6-hydroxy-2-succinylcyclohexa-2,4-diene-1-carboxylate hydrolyase (2-succinylbenzoate-forming) | SHCHC => H2O + Succinylbenzoate | cytosol | 4.2.1.113 | - | -
rxn02831_c0: O-Succinylbenzoate:CoA ligase (AMP-forming) | ATP + CoA + Succinylbenzoate => PPi + AMP + H+ + Succinylbenzoyl-CoA | cytosol | 6.2.1.26 | - | -
rxn02898_c0: O-Succinylbenzoyl-CoA 1,4-dihydroxy-2-naphthoate-lyase | Succinylbenzoyl-CoA => CoA + 1-4-Dihydroxy-2-naphthoate | cytosol | 4.1.3.36 | - | -

Genes: LFA_RS07690, LFA_RS06170, LFA_RS13960, LFA_RS00560, LFA_RS03170, LFA_RS00400, LFA_RS05130, LFA_RS09860, LFA_RS00440, LFA_RS13030, LFA_RS17050, LFA_RS15210, LFA_RS16630, LFA_RS16755